Biosynthesis of secondary metabolites - Spirosoma rhododendri (part 1 of 2)
KEGG pathway srho01110
Organism: Spirosoma rhododendri (Prokaryotes > Bacteria > Bacteroidota > Spirosoma)
Derived from the reference map by orthology, which does not show that the pathway is active here.
Class: Pathway map

Heme biosynthesis, plants and bacteria, glutamate => heme (module M00121, complete in this genome):
1. L-Glutamate <=> L-Glutamyl-tRNA(Glu). tRNA(Glu) + L-Glutamate + ATP <=> L-Glutamyl-tRNA(Glu) + Diphosphate + AMP (R05578, EC 6.1.1.17). Catalysed by glutamyl-tRNA synthetase: HH216_06155.
2. L-Glutamyl-tRNA(Glu) <=> (S)-4-Amino-5-oxopentanoate. L-Glutamyl-tRNA(Glu) + NADPH + H+ <=> (S)-4-Amino-5-oxopentanoate + tRNA(Glu) + NADP+ (R04109, EC 1.2.1.70). Catalysed by glutamyl-tRNA reductase: HH216_04190.
3. (S)-4-Amino-5-oxopentanoate <=> 5-Aminolevulinate. 5-Aminolevulinate <=> (S)-4-Amino-5-oxopentanoate (R02272, EC 5.4.3.8). Catalysed by glutamate-1-semialdehyde 2,1-aminomutase: hemL (HH216_18475).
4. 5-Aminolevulinate <=> Porphobilinogen. 2 5-Aminolevulinate <=> Porphobilinogen + 2 H2O (R00036, EC 4.2.1.24). Catalysed by porphobilinogen synthase: hemB (HH216_09295).
5. Porphobilinogen <=> Hydroxymethylbilane. 4 Porphobilinogen + H2O <=> Hydroxymethylbilane + 4 Ammonia (R00084, EC 2.5.1.61). Catalysed by hydroxymethylbilane synthase: hemC (HH216_08205).
6. Hydroxymethylbilane <=> Uroporphyrinogen III. Hydroxymethylbilane <=> Uroporphyrinogen III + H2O (R03165, EC 4.2.1.75). Catalysed by uroporphyrinogen-III synthase: HH216_24235.
7. Uroporphyrinogen III <=> Coproporphyrinogen III. Uroporphyrinogen III <=> Coproporphyrinogen III + 4 CO2 (R03197, EC 4.1.1.37). Catalysed by uroporphyrinogen decarboxylase: hemE (HH216_09455).
8. Coproporphyrinogen III <=> Protoporphyrinogen IX. Coproporphyrinogen III + Oxygen <=> Protoporphyrinogen IX + 2 CO2 + 2 H2O (R03220, EC 1.3.3.3). Catalysed by coproporphyrinogen III oxidase: hemF (HH216_20455).
9. Protoporphyrinogen IX <=> Protoporphyrin. Protoporphyrinogen IX + 3 Oxygen <=> Protoporphyrin + 3 Hydrogen peroxide (R03222, EC 1.3.3.4). Catalysed by protoporphyrinogen/coproporphyrinogen III oxidase: hemG (HH216_06835).
10. Protoporphyrin <=> Heme. Protoporphyrin + Fe2+ <=> Heme + 2 H+ (R00310, EC 4.98.1.1). Catalysed by protoporphyrin/coproporphyrin ferrochelatase: hemH (HH216_12795).

Lysine biosynthesis, DAP aminotransferase pathway, aspartate => lysine (module M00527, complete in this genome):
1. L-Aspartate <=> 4-Phospho-L-aspartate. ATP + L-Aspartate <=> ADP + 4-Phospho-L-aspartate (R00480, EC 2.7.2.4). Catalysed by aspartate kinase: HH216_04495, HH216_05890; bifunctional aspartokinase / homoserine dehydrogenase 1: thrA (HH216_10220).
2. 4-Phospho-L-aspartate <=> L-Aspartate 4-semialdehyde. L-Aspartate 4-semialdehyde + Orthophosphate + NADP+ <=> 4-Phospho-L-aspartate + NADPH + H+ (R02291, EC 1.2.1.11). Catalysed by aspartate-semialdehyde dehydrogenase: HH216_06385.
3. L-Aspartate 4-semialdehyde <=> (2S,4S)-4-Hydroxy-2,3,4,5-tetrahydrodipicolinate. L-Aspartate 4-semialdehyde + Pyruvate <=> (2S,4S)-4-Hydroxy-2,3,4,5-tetrahydrodipicolinate + H2O (R10147, EC 4.3.3.7). Catalysed by 4-hydroxy-tetrahydrodipicolinate synthase: HH216_23100.
4. (2S,4S)-4-Hydroxy-2,3,4,5-tetrahydrodipicolinate <=> 2,3,4,5-Tetrahydrodipicolinate. 2,3,4,5-Tetrahydrodipicolinate + NAD+ + H2O <=> (2S,4S)-4-Hydroxy-2,3,4,5-tetrahydrodipicolinate + NADH + H+ (R04198, EC 1.17.1.8). Catalysed by 4-hydroxy-tetrahydrodipicolinate reductase: dapB (HH216_10565). Alternatively: 2,3,4,5-Tetrahydrodipicolinate + NADP+ + H2O <=> (2S,4S)-4-Hydroxy-2,3,4,5-tetrahydrodipicolinate + NADPH + H+ (R04199, EC 1.17.1.8). Catalysed by 4-hydroxy-tetrahydrodipicolinate reductase: dapB.
5. 2,3,4,5-Tetrahydrodipicolinate <=> LL-2,6-Diaminoheptanedioate. LL-2,6-Diaminoheptanedioate + 2-Oxoglutarate <=> 2,3,4,5-Tetrahydrodipicolinate + L-Glutamate + H2O (R07613, EC 2.6.1.83). Catalysed by LL-diaminopimelate aminotransferase: HH216_03605.
6. LL-2,6-Diaminoheptanedioate <=> meso-2,6-Diaminoheptanedioate (R02735, EC 5.1.1.7). Catalysed by diaminopimelate epimerase: HH216_12115.
7. meso-2,6-Diaminoheptanedioate <=> L-Lysine. meso-2,6-Diaminoheptanedioate <=> L-Lysine + CO2 (R00451, EC 4.1.1.20). Catalysed by diaminopimelate decarboxylase: lysA (HH216_11135).

Tryptophan biosynthesis, chorismate => tryptophan (module M00023, complete in this genome):
1. Chorismate <=> Anthranilate. Chorismate + Ammonia <=> Anthranilate + Pyruvate + H2O (R00985, EC 4.1.3.27). Catalysed by anthranilate synthase component I: HH216_05765; anthranilate synthase component II: HH216_05760, HH216_12825. Alternatively: Chorismate + L-Glutamine <=> Anthranilate + Pyruvate + L-Glutamate (R00986, EC 4.1.3.27). Catalysed by anthranilate synthase component I: HH216_05765; anthranilate synthase component II: HH216_05760, HH216_12825.
2. Anthranilate <=> N-(5-Phospho-D-ribosyl)anthranilate. N-(5-Phospho-D-ribosyl)anthranilate + Diphosphate <=> Anthranilate + 5-Phospho-alpha-D-ribose 1-diphosphate (R01073, EC 2.4.2.18). Catalysed by anthranilate phosphoribosyltransferase: trpD (HH216_05755).
3. N-(5-Phospho-D-ribosyl)anthranilate <=> 1-(2-Carboxyphenylamino)-1-deoxy-D-ribulose 5-phosphate (R03509, EC 5.3.1.24). Catalysed by phosphoribosylanthranilate isomerase: HH216_05745, HH216_10320, HH216_17230.
4. 1-(2-Carboxyphenylamino)-1-deoxy-D-ribulose 5-phosphate <=> Indoleglycerol phosphate. 1-(2-Carboxyphenylamino)-1-deoxy-D-ribulose 5-phosphate <=> Indoleglycerol phosphate + CO2 + H2O (R03508, EC 4.1.1.48). Catalysed by indole-3-glycerol phosphate synthase: trpC (HH216_05750).
5. Indoleglycerol phosphate <=> L-Tryptophan. L-Serine + Indoleglycerol phosphate <=> L-Tryptophan + D-Glyceraldehyde 3-phosphate + H2O (R02722, EC 4.2.1.20). Catalysed by tryptophan synthase alpha chain: HH216_05725; tryptophan synthase beta chain: trpB (HH216_05730).

Threonine biosynthesis, aspartate => homoserine => threonine (module M00018, complete in this genome):
1. L-Aspartate <=> 4-Phospho-L-aspartate. Reaction R00480 (HH216_04495, HH216_05890, thrA), as in step 1 of module M00527.
2. 4-Phospho-L-aspartate <=> L-Aspartate 4-semialdehyde. Reaction R02291 (HH216_06385), as in step 2 of module M00527.
3. L-Aspartate 4-semialdehyde <=> L-Homoserine. L-Homoserine + NAD+ <=> L-Aspartate 4-semialdehyde + NADH + H+ (R01773, EC 1.1.1.3). Catalysed by bifunctional aspartokinase / homoserine dehydrogenase 1: thrA. Alternatively: L-Homoserine + NADP+ <=> L-Aspartate 4-semialdehyde + NADPH + H+ (R01775, EC 1.1.1.3). Catalysed by bifunctional aspartokinase / homoserine dehydrogenase 1: thrA.
4. L-Homoserine <=> O-Phospho-L-homoserine. ATP + L-Homoserine <=> ADP + O-Phospho-L-homoserine (R01771, EC 2.7.1.39). Catalysed by homoserine kinase: HH216_09905.
5. O-Phospho-L-homoserine <=> L-Threonine. O-Phospho-L-homoserine + H2O <=> L-Threonine + Orthophosphate (R01466, EC 4.2.3.1). Catalysed by threonine synthase: thrC (HH216_05570).

Lycopene biosynthesis, geranylgeranyl-PP => lycopene (module M00097, complete in this genome):
1. Geranylgeranyl diphosphate <=> Prephytoene diphosphate. 2 Geranylgeranyl diphosphate <=> Diphosphate + Prephytoene diphosphate (R02065, EC 2.5.1.32). Catalysed by 15-cis-phytoene synthase: HH216_07540.
2. Prephytoene diphosphate <=> 15-cis-Phytoene. Prephytoene diphosphate <=> Diphosphate + 15-cis-Phytoene (R04218, EC 2.5.1.32). Catalysed by 15-cis-phytoene synthase: HH216_07540.
3. 15-cis-Phytoene <=> 15,9'-dicis-Phytofluene. Reaction R09653. No gene is listed for this step.
4. 15,9'-dicis-Phytofluene <=> 9,15,9'-tricis-zeta-Carotene. Reaction R09654. No gene is listed for this step.
5. 9,15,9'-tricis-zeta-Carotene <=> 9,9'-dicis-zeta-Carotene. Reaction R09655. No gene is listed for this step.
6. 9,9'-dicis-zeta-Carotene <=> 7,9,9'-tricis-Neurosporene. Reaction R09656. No gene is listed for this step.
7. 7,9,9'-tricis-Neurosporene <=> 7,9,7',9'-tetracis-Lycopene. Reaction R09658. No gene is listed for this step.
8. 7,9,7',9'-tetracis-Lycopene <=> Lycopene. Reaction R07512. No gene is listed for this step.
9. From the product of step 2: 15-cis-Phytoene <=> all-trans-Phytofluene. 15-cis-Phytoene + Acceptor <=> all-trans-Phytofluene + Reduced acceptor (R09692, EC 1.3.99.28, 1.3.99.29, 1.3.99.31). Catalysed by phytoene desaturase: crtI (HH216_07545).
10. all-trans-Phytofluene <=> all-trans-zeta-Carotene. all-trans-Phytofluene + Acceptor <=> all-trans-zeta-Carotene + Reduced acceptor (R04787, EC 1.3.99.28, 1.3.99.29, 1.3.99.31). Catalysed by phytoene desaturase: crtI.
11. all-trans-zeta-Carotene <=> all-trans-Neurosporene. all-trans-zeta-Carotene + Reduced acceptor + Oxygen <=> all-trans-Neurosporene + 2 H2O + Acceptor (R04798, EC 1.3.99.26, 1.3.99.28, 1.3.99.31). Catalysed by phytoene desaturase: crtI.
12. all-trans-Neurosporene <=> Lycopene. all-trans-Neurosporene + Reduced acceptor + Oxygen <=> Lycopene + Acceptor + 2 H2O (R04800, EC 1.3.99.26, 1.3.99.31). Catalysed by phytoene desaturase: crtI.

Leucine biosynthesis, 2-oxoisovalerate => 2-oxoisocaproate (module M00432, complete in this genome):
1. 3-Methyl-2-oxobutanoic acid + Acetyl-CoA <=> alpha-Isopropylmalate. alpha-Isopropylmalate + CoA <=> Acetyl-CoA + 3-Methyl-2-oxobutanoic acid + H2O (R01213, EC 2.3.3.13). Catalysed by 2-isopropylmalate synthase: HH216_05985.
2. alpha-Isopropylmalate <=> (2R,3S)-3-Isopropylmalate. alpha-Isopropylmalate <=> 2-Isopropylmaleate + H2O (R03968, EC 4.2.1.33). Catalysed by 3-isopropylmalate/(R)-2-methylmalate dehydratase large subunit: leuC (HH216_06005); 3-isopropylmalate/(R)-2-methylmalate dehydratase small subunit: leuD (HH216_05995). Then: (2R,3S)-3-Isopropylmalate <=> 2-Isopropylmaleate + H2O (R04001, EC 4.2.1.33). Catalysed by 3-isopropylmalate/(R)-2-methylmalate dehydratase large subunit: leuC; 3-isopropylmalate/(R)-2-methylmalate dehydratase small subunit: leuD.
3. (2R,3S)-3-Isopropylmalate => 4-Methyl-2-oxopentanoate. (2R,3S)-3-Isopropylmalate + NAD+ <=> (2S)-2-Isopropyl-3-oxosuccinate + NADH + H+ (R04426, EC 1.1.1.85). Catalysed by 3-isopropylmalate dehydrogenase: leuB (HH216_05990). Then: 4-Methyl-2-oxopentanoate + CO2 <=> (2S)-2-Isopropyl-3-oxosuccinate (R01652). Non-enzymatic.

dTDP-L-Rha biosynthesis, Glc-1P => dTDP-L-Rha (module M00793, complete in this genome):
1. D-Glucose 1-phosphate <=> dTDP-glucose. dTTP + D-Glucose 1-phosphate <=> Diphosphate + dTDP-glucose (R02328, EC 2.7.7.24). Catalysed by glucose-1-phosphate thymidylyltransferase: rfbA (HH216_08120).
2. dTDP-glucose <=> dTDP-4-oxo-6-deoxy-D-glucose. dTDP-glucose <=> dTDP-4-oxo-6-deoxy-D-glucose + H2O (R06513, EC 4.2.1.46). Catalysed by dTDP-glucose 4,6-dehydratase: rfbB (HH216_08125), HH216_18890.
3. dTDP-4-oxo-6-deoxy-D-glucose <=> dTDP-4-dehydro-beta-L-rhamnose (R06514, EC 5.1.3.13). Catalysed by dTDP-4-dehydrorhamnose 3,5-epimerase: rfbC (HH216_22215).
4. dTDP-4-dehydro-beta-L-rhamnose <=> dTDP-L-rhamnose. dTDP-L-rhamnose + NADP+ <=> dTDP-4-dehydro-beta-L-rhamnose + NADPH + H+ (R02777, EC 1.1.1.133). Catalysed by dTDP-4-dehydrorhamnose reductase: HH216_06800.

Zeaxanthin biosynthesis, lycopene => beta-carotene => zeaxanthin (module M01045, complete in this genome):
1. Lycopene <=> gamma-Carotene (R05341, EC 5.5.1.19). Catalysed by lycopene beta-cyclase: HH216_11335.
2. gamma-Carotene <=> beta-Carotene (R03824, EC 5.5.1.19). Catalysed by lycopene beta-cyclase: HH216_11335.
3. beta-Carotene <=> beta-Cryptoxanthin. beta-Carotene + 2 Reduced ferredoxin + H+ + Oxygen <=> beta-Cryptoxanthin + 2 Oxidized ferredoxin + H2O (R07558, EC 1.14.15.24). Catalysed by beta-carotene 3-hydroxylase: HH216_08635.
4. beta-Cryptoxanthin <=> Zeaxanthin. beta-Cryptoxanthin + 2 Reduced ferredoxin + H+ + Oxygen <=> Zeaxanthin + 2 Oxidized ferredoxin + H2O (R07559, EC 1.14.15.24). Catalysed by beta-carotene 3-hydroxylase: HH216_08635.

Cysteine biosynthesis, serine => cysteine (module M00021, complete in this genome):
1. L-Serine <=> O-Acetyl-L-serine. L-Serine + Acetyl-CoA <=> O-Acetyl-L-serine + CoA (R00586, EC 2.3.1.30). Catalysed by serine O-acetyltransferase: HH216_01435, HH216_21230.
2. O-Acetyl-L-serine + Hydrogen sulfide <=> L-Cysteine. O-Acetyl-L-serine + Hydrogen sulfide <=> L-Cysteine + Acetate (R00897, EC 2.5.1.47). Catalysed by cysteine synthase: cysK (HH216_21235).

Riboflavin biosynthesis, plants and bacteria, GTP => riboflavin/FMN/FAD (module M00125, partly present):
1. GTP <=> 2,5-Diamino-6-(5-phospho-D-ribosylamino)pyrimidin-4(3H)-one. GTP + 4 H2O <=> Formate + 2,5-Diamino-6-(5-phospho-D-ribosylamino)pyrimidin-4(3H)-one + 2 Orthophosphate (R00425, EC 3.5.4.25). Catalysed by 3,4-dihydroxy 2-butanone 4-phosphate synthase / GTP cyclohydrolase II: HH216_06215.
2. 2,5-Diamino-6-(5-phospho-D-ribosylamino)pyrimidin-4(3H)-one <=> 5-Amino-6-(5'-phosphoribosylamino)uracil. 2,5-Diamino-6-(5-phospho-D-ribosylamino)pyrimidin-4(3H)-one + H2O <=> 5-Amino-6-(5'-phosphoribosylamino)uracil + Ammonia (R03459, EC 3.5.4.26). Catalysed by diaminohydroxyphosphoribosylaminopyrimidine deaminase / 5-amino-6-(5-phosphoribosylamino)uracil reductase: ribD (HH216_12275).
3. 5-Amino-6-(5'-phosphoribosylamino)uracil <=> 5-Amino-6-(5'-phospho-D-ribitylamino)uracil. 5-Amino-6-(5'-phospho-D-ribitylamino)uracil + NADP+ <=> 5-Amino-6-(5'-phosphoribosylamino)uracil + NADPH + H+ (R03458, EC 1.1.1.193). Catalysed by diaminohydroxyphosphoribosylaminopyrimidine deaminase / 5-amino-6-(5-phosphoribosylamino)uracil reductase: ribD.
4. 5-Amino-6-(5'-phospho-D-ribitylamino)uracil <=> 5-Amino-6-(1-D-ribitylamino)uracil. Reaction R07280. No gene is listed for this step.
5. New starting compound: D-Ribulose 5-phosphate <=> L-3,4-Dihydroxybutan-2-one 4-phosphate. D-Ribulose 5-phosphate <=> L-3,4-Dihydroxybutan-2-one 4-phosphate + Formate (R07281, EC 4.1.99.12). Catalysed by 3,4-dihydroxy 2-butanone 4-phosphate synthase / GTP cyclohydrolase II: HH216_06215.
6. 5-Amino-6-(1-D-ribitylamino)uracil + L-3,4-Dihydroxybutan-2-one 4-phosphate <=> 6,7-Dimethyl-8-(D-ribityl)lumazine. 5-Amino-6-(1-D-ribitylamino)uracil + L-3,4-Dihydroxybutan-2-one 4-phosphate <=> 6,7-Dimethyl-8-(D-ribityl)lumazine + 2 H2O + Orthophosphate (R04457, EC 2.5.1.78). Catalysed by 6,7-dimethyl-8-ribityllumazine synthase: HH216_05885.
7. 6,7-Dimethyl-8-(D-ribityl)lumazine <=> Riboflavin. 2 6,7-Dimethyl-8-(D-ribityl)lumazine <=> Riboflavin + 5-Amino-6-(1-D-ribitylamino)uracil (R00066, EC 2.5.1.9). Catalysed by riboflavin synthase: HH216_13875.
8. Riboflavin <=> FMN. ATP + Riboflavin <=> ADP + FMN (R00549, EC 2.7.1.26). Catalysed by riboflavin kinase / FMN adenylyltransferase: HH216_13585.
9. FMN <=> FAD. ATP + FMN <=> Diphosphate + FAD (R00161, EC 2.7.7.2). Catalysed by riboflavin kinase / FMN adenylyltransferase: HH216_13585.

Histidine biosynthesis, PRPP => histidine (module M00026, partly present):
1. 5-Phospho-alpha-D-ribose 1-diphosphate <=> 1-(5-Phospho-D-ribosyl)-ATP. 1-(5-Phospho-D-ribosyl)-ATP + Diphosphate <=> ATP + 5-Phospho-alpha-D-ribose 1-diphosphate (R01071, EC 2.4.2.17). Catalysed by ATP phosphoribosyltransferase: HH216_13665.
2. 1-(5-Phospho-D-ribosyl)-ATP <=> Phosphoribosyl-AMP. Reaction R04035. No gene is listed for this step.
3. Phosphoribosyl-AMP <=> 5-(5-Phospho-D-ribosylaminoformimino)-1-(5-phosphoribosyl)-imidazole-4-carboxamide. Reaction R04037. No gene is listed for this step.
4. 5-(5-Phospho-D-ribosylaminoformimino)-1-(5-phosphoribosyl)-imidazole-4-carboxamide <=> N-(5'-Phospho-D-1'-ribulosylformimino)-5-amino-1-(5''-phospho-D-ribosyl)-4-imidazolecarboxamide (R04640, EC 5.3.1.16). Catalysed by phosphoribosylformimino-5-aminoimidazole carboxamide ribotide isomerase: hisA (HH216_05450).
5. N-(5'-Phospho-D-1'-ribulosylformimino)-5-amino-1-(5''-phospho-D-ribosyl)-4-imidazolecarboxamide <=> D-erythro-1-(Imidazol-4-yl)glycerol 3-phosphate. N-(5'-Phospho-D-1'-ribulosylformimino)-5-amino-1-(5''-phospho-D-ribosyl)-4-imidazolecarboxamide + L-Glutamine <=> D-erythro-1-(Imidazol-4-yl)glycerol 3-phosphate + 1-(5'-Phosphoribosyl)-5-amino-4-imidazolecarboxamide + L-Glutamate (R04558, EC 4.3.2.10). Catalysed by imidazole glycerol-phosphate synthase subunit HisF: hisF (HH216_05435); imidazole glycerol-phosphate synthase subunit HisH: hisH (HH216_05455).
6. D-erythro-1-(Imidazol-4-yl)glycerol 3-phosphate <=> 3-(Imidazol-4-yl)-2-oxopropyl phosphate. D-erythro-1-(Imidazol-4-yl)glycerol 3-phosphate <=> 3-(Imidazol-4-yl)-2-oxopropyl phosphate + H2O (R03457, EC 4.2.1.19). Catalysed by imidazoleglycerol-phosphate dehydratase / histidinol-phosphatase: hisB (HH216_02495).
7. 3-(Imidazol-4-yl)-2-oxopropyl phosphate <=> L-Histidinol phosphate. L-Histidinol phosphate + 2-Oxoglutarate <=> 3-(Imidazol-4-yl)-2-oxopropyl phosphate + L-Glutamate (R03243, EC 2.6.1.9). Catalysed by histidinol-phosphate aminotransferase: HH216_00180, HH216_07335, hisC (HH216_13635).
8. L-Histidinol phosphate <=> L-Histidinol. L-Histidinol phosphate + H2O <=> L-Histidinol + Orthophosphate (R03013, EC 3.1.3.15). Catalysed by imidazoleglycerol-phosphate dehydratase / histidinol-phosphatase: hisB.
9. L-Histidinol <=> L-Histidinal. L-Histidinol + NAD+ <=> L-Histidinal + NADH + H+ (R03012, EC 1.1.1.23). Catalysed by histidinol dehydrogenase: hisD (HH216_13660).
10. L-Histidinal <=> L-Histidine. L-Histidinal + H2O + NAD+ <=> L-Histidine + NADH + H+ (R01163, EC 1.1.1.23). Catalysed by histidinol dehydrogenase: hisD.

Menaquinone biosynthesis, chorismate (+ polyprenyl-PP) => menaquinol (module M00116, partly present):
1. Chorismate <=> Isochorismate (R01717, EC 5.4.4.2). Catalysed by isochorismate synthase: HH216_22410.
2. Isochorismate <=> 2-Succinyl-5-enolpyruvyl-6-hydroxy-3-cyclohexene-1-carboxylate. Isochorismate + 2-Oxoglutarate <=> 2-Succinyl-5-enolpyruvyl-6-hydroxy-3-cyclohexene-1-carboxylate + CO2 (R08165, EC 2.2.1.9). Catalysed by 2-succinyl-5-enolpyruvyl-6-hydroxy-3-cyclohexene-1-carboxylate synthase: menD (HH216_17635).
3. 2-Succinyl-5-enolpyruvyl-6-hydroxy-3-cyclohexene-1-carboxylate <=> (1R,6R)-6-Hydroxy-2-succinylcyclohexa-2,4-diene-1-carboxylate. Reaction R08166. No gene is listed for this step.
4. (1R,6R)-6-Hydroxy-2-succinylcyclohexa-2,4-diene-1-carboxylate <=> 2-Succinylbenzoate. 2-Succinylbenzoate + H2O <=> (1R,6R)-6-Hydroxy-2-succinylcyclohexa-2,4-diene-1-carboxylate (R04031, EC 4.2.1.113). Catalysed by o-succinylbenzoate synthase: HH216_20450.
5. 2-Succinylbenzoate <=> 2-Succinylbenzoyl-CoA. ATP + 2-Succinylbenzoate + CoA <=> AMP + Diphosphate + 2-Succinylbenzoyl-CoA (R04030, EC 6.2.1.26). Catalysed by o-succinylbenzoate---CoA ligase: HH216_20090.
6. 2-Succinylbenzoyl-CoA <=> 1,4-Dihydroxy-2-naphthoyl-CoA. 2-Succinylbenzoyl-CoA <=> 1,4-Dihydroxy-2-naphthoyl-CoA + H2O (R07263, EC 4.1.3.36). Catalysed by naphthoate synthase: menB (HH216_20075).
7. 1,4-Dihydroxy-2-naphthoyl-CoA <=> 1,4-Dihydroxy-2-naphthoate. 1,4-Dihydroxy-2-naphthoyl-CoA + H2O <=> 1,4-Dihydroxy-2-naphthoate + CoA (R07262, EC 3.1.2.28). Catalysed by 1,4-dihydroxy-2-naphthoyl-CoA hydrolase: HH216_22400.
8. 1,4-Dihydroxy-2-naphthoate + all-trans-Polyprenyl diphosphate <=> Demethylmenaquinol. all-trans-Polyprenyl diphosphate + 1,4-Dihydroxy-2-naphthoate <=> Demethylmenaquinol + Diphosphate + CO2 (R10757, EC 2.5.1.74). Catalysed by 1,4-dihydroxy-2-naphthoate polyprenyltransferase: HH216_02195.
9. Demethylmenaquinol <=> Menaquinol. Demethylmenaquinol + S-Adenosyl-L-methionine <=> Menaquinol + S-Adenosyl-L-homocysteine (R09736, EC 2.1.1.163). Catalysed by demethylmenaquinone methyltransferase / 2-methoxy-6-polyprenyl-1,4-benzoquinol methylase: ubiE (HH216_04130).

C5 isoprenoid biosynthesis, non-mevalonate pathway (module M00096, partly present):
1. D-Glyceraldehyde 3-phosphate + Pyruvate <=> 1-Deoxy-D-xylulose 5-phosphate. Pyruvate + D-Glyceraldehyde 3-phosphate <=> 1-Deoxy-D-xylulose 5-phosphate + CO2 (R05636, EC 2.2.1.7). Catalysed by 1-deoxy-D-xylulose-5-phosphate synthase: HH216_04500.
2. 1-Deoxy-D-xylulose 5-phosphate <=> 2-C-Methyl-D-erythritol 4-phosphate. 2-C-Methyl-D-erythritol 4-phosphate + NADP+ <=> 1-Deoxy-D-xylulose 5-phosphate + NADPH + H+ (R05688, EC 1.1.1.267). Catalysed by 1-deoxy-D-xylulose-5-phosphate reductoisomerase: HH216_07120.
3. 2-C-Methyl-D-erythritol 4-phosphate <=> 4-(Cytidine 5'-diphospho)-2-C-methyl-D-erythritol. 2-C-Methyl-D-erythritol 4-phosphate + CTP <=> 4-(Cytidine 5'-diphospho)-2-C-methyl-D-erythritol + Diphosphate (R05633, EC 2.7.7.60). Catalysed by 2-C-methyl-D-erythritol 4-phosphate cytidylyltransferase: HH216_11735.
4. 4-(Cytidine 5'-diphospho)-2-C-methyl-D-erythritol <=> 2-Phospho-4-(cytidine 5'-diphospho)-2-C-methyl-D-erythritol. 4-(Cytidine 5'-diphospho)-2-C-methyl-D-erythritol + ATP <=> 2-Phospho-4-(cytidine 5'-diphospho)-2-C-methyl-D-erythritol + ADP (R05634, EC 2.7.1.148). Catalysed by 4-diphosphocytidyl-2-C-methyl-D-erythritol kinase: HH216_07905.
5. 2-Phospho-4-(cytidine 5'-diphospho)-2-C-methyl-D-erythritol <=> 2-C-Methyl-D-erythritol 2,4-cyclodiphosphate. 2-Phospho-4-(cytidine 5'-diphospho)-2-C-methyl-D-erythritol <=> 2-C-Methyl-D-erythritol 2,4-cyclodiphosphate + CMP (R05637, EC 4.6.1.12). Catalysed by 2-C-methyl-D-erythritol 2,4-cyclodiphosphate synthase: HH216_19010.
6. 2-C-Methyl-D-erythritol 2,4-cyclodiphosphate <=> 1-Hydroxy-2-methyl-2-butenyl 4-diphosphate. 2-C-Methyl-D-erythritol 2,4-cyclodiphosphate + 2 Reduced ferredoxin <=> 1-Hydroxy-2-methyl-2-butenyl 4-diphosphate + H2O + 2 Oxidized ferredoxin (R08689, EC 1.17.7.1). Catalysed by (E)-4-hydroxy-3-methylbut-2-enyl-diphosphate synthase: ispG (HH216_20675). Alternatively: 1-Hydroxy-2-methyl-2-butenyl 4-diphosphate + H2O + Oxidized flavodoxin <=> 2-C-Methyl-D-erythritol 2,4-cyclodiphosphate + Reduced flavodoxin (R10859, EC 1.17.7.3). Catalysed by (E)-4-hydroxy-3-methylbut-2-enyl-diphosphate synthase: ispG.
7. 1-Hydroxy-2-methyl-2-butenyl 4-diphosphate <=> Isopentenyl diphosphate. 1-Hydroxy-2-methyl-2-butenyl 4-diphosphate + 2 Reduced ferredoxin + 2 H+ <=> Isopentenyl diphosphate + 2 Oxidized ferredoxin + H2O (R05884, EC 1.17.7.4). Catalysed by 4-hydroxy-3-methylbut-2-en-1-yl diphosphate reductase: HH216_06480.
8. Isopentenyl diphosphate <=> Dimethylallyl diphosphate. Reaction R01123. No gene is listed for this step.

Siroheme biosynthesis, glutamyl-tRNA => siroheme (module M00846, partly present):
1. L-Glutamyl-tRNA(Glu) <=> (S)-4-Amino-5-oxopentanoate. Reaction R04109 (HH216_04190), as in step 2 of module M00121.
2. (S)-4-Amino-5-oxopentanoate <=> 5-Aminolevulinate. Reaction R02272 (hemL), as in step 3 of module M00121.
3. 5-Aminolevulinate <=> Porphobilinogen. Reaction R00036 (hemB), as in step 4 of module M00121.
4. Porphobilinogen <=> Hydroxymethylbilane. Reaction R00084 (hemC), as in step 5 of module M00121.
5. Hydroxymethylbilane <=> Uroporphyrinogen III. Reaction R03165 (HH216_24235), as in step 6 of module M00121.
6. Uroporphyrinogen III <=> Precorrin 2. 2 S-Adenosyl-L-methionine + Uroporphyrinogen III <=> 2 S-Adenosyl-L-homocysteine + Precorrin 2 (R03194, EC 2.1.1.107). Catalysed by uroporphyrin-III C-methyltransferase: cobA (HH216_04550), cobA (HH216_18445).
7. Precorrin 2 <=> Sirohydrochlorin. Precorrin 2 + NAD+ <=> Sirohydrochlorin + NADH + H+ (R03947, EC 1.3.1.76). Catalysed by precorrin-2 dehydrogenase: HH216_12540.
8. Sirohydrochlorin <=> Siroheme. Reaction R02864. No gene is listed for this step.

Valine/isoleucine biosynthesis, pyruvate => valine / 2-oxobutanoate => isoleucine (module M00019, partly present):
1. Pyruvate <=> (S)-2-Acetolactate. (S)-2-Acetolactate + CO2 <=> 2 Pyruvate (R00226, EC 2.2.1.6). Catalysed by acetolactate synthase I/II/III large subunit: ilvB (HH216_06045); acetolactate synthase I/III small subunit: ilvN (HH216_06040).
2. (S)-2-Acetolactate <=> 3-Hydroxy-3-methyl-2-oxobutanoic acid. Reaction R05071. No gene is listed for this step.
3. 3-Hydroxy-3-methyl-2-oxobutanoic acid <=> (R)-2,3-Dihydroxy-3-methylbutanoate. Reaction R04440. No gene is listed for this step.
4. (R)-2,3-Dihydroxy-3-methylbutanoate <=> 3-Methyl-2-oxobutanoic acid. (R)-2,3-Dihydroxy-3-methylbutanoate <=> 3-Methyl-2-oxobutanoic acid + H2O (R04441, EC 4.2.1.9). Catalysed by dihydroxy-acid dehydratase: ilvD (HH216_06060).
5. 3-Methyl-2-oxobutanoic acid <=> L-Valine. L-Valine + 2-Oxoglutarate <=> 3-Methyl-2-oxobutanoic acid + L-Glutamate (R01214, EC 2.6.1.42). Catalysed by branched-chain amino acid aminotransferase: HH216_00640, HH216_11600.
6. New starting compound: 2-Oxobutanoate <=> (S)-2-Aceto-2-hydroxybutanoate. Pyruvate + 2-Oxobutanoate <=> (S)-2-Aceto-2-hydroxybutanoate + CO2 (R08648, EC 2.2.1.6). Catalysed by acetolactate synthase I/II/III large subunit: ilvB; acetolactate synthase I/III small subunit: ilvN.
7. (S)-2-Aceto-2-hydroxybutanoate <=> (R)-3-Hydroxy-3-methyl-2-oxopentanoate. Reaction R05069. No gene is listed for this step.
8. (R)-3-Hydroxy-3-methyl-2-oxopentanoate <=> (R)-2,3-Dihydroxy-3-methylpentanoate. Reaction R05068. No gene is listed for this step.
9. (R)-2,3-Dihydroxy-3-methylpentanoate <=> (S)-3-Methyl-2-oxopentanoic acid. (R)-2,3-Dihydroxy-3-methylpentanoate <=> (S)-3-Methyl-2-oxopentanoic acid + H2O (R05070, EC 4.2.1.9). Catalysed by dihydroxy-acid dehydratase: ilvD.
10. (S)-3-Methyl-2-oxopentanoic acid <=> L-Isoleucine. L-Isoleucine + 2-Oxoglutarate <=> (S)-3-Methyl-2-oxopentanoic acid + L-Glutamate (R02199, EC 2.6.1.42). Catalysed by branched-chain amino acid aminotransferase: HH216_00640, HH216_11600.

Trehalose biosynthesis, D-glucose-1P => trehalose (module M00565, partly present):
1. D-Glucose 1-phosphate <=> ADP-glucose. Reaction R00948. No gene is listed for this step.
2. ADP-glucose <=> Amylose. ADP-glucose + Amylose <=> ADP + Amylose (R02421, EC 2.4.1.21). Catalysed by starch synthase: HH216_10855.
3. Amylose <=> Starch (R02110, EC 2.4.1.18). Catalysed by 1,4-alpha-glucan branching enzyme: glgB (HH216_18940).
4. Starch <=> Maltodextrin. Starch + n H2O <=> (n+1) Maltodextrin (R11261, EC 3.2.1.68). Catalysed by isoamylase: glgX (HH216_22470).
5. Maltodextrin <=> 1-alpha-D-[(1->4)-alpha-D-Glucosyl](n-1)-alpha-D-glucopyranoside (R01824, EC 5.4.99.15). Catalysed by (1->4)-alpha-D-glucan 1-alpha-D-glucosylmutase: treY (HH216_18135).
6. 1-alpha-D-[(1->4)-alpha-D-Glucosyl](n-1)-alpha-D-glucopyranoside <=> alpha,alpha-Trehalose. 1-alpha-D-[(1->4)-alpha-D-Glucosyl](n-1)-alpha-D-glucopyranoside + H2O <=> alpha,alpha-Trehalose + Maltodextrin (R11256, EC 3.2.1.141). Catalysed by maltooligosyltrehalose trehalohydrolase: treZ (HH216_14605).

Glyoxylate cycle (module M00012, partly present):
1. Acetyl-CoA + Oxaloacetate <=> Citrate. Citrate + CoA <=> Acetyl-CoA + H2O + Oxaloacetate (R00351, EC 2.3.3.1). Catalysed by citrate synthase: HH216_03735.
2. Citrate <=> cis-Aconitate. Citrate <=> cis-Aconitate + H2O (R01325, EC 4.2.1.3). Catalysed by aconitate hydratase A / 2-methylisocitrate dehydratase: HH216_12390.
3. cis-Aconitate <=> Isocitrate. Isocitrate <=> cis-Aconitate + H2O (R01900, EC 4.2.1.3). Catalysed by aconitate hydratase A / 2-methylisocitrate dehydratase: HH216_12390.
4. Isocitrate <=> Glyoxylate. Reaction R00479. No gene is listed for this step.
5. Acetyl-CoA + Glyoxylate => (S)-Malate. Reaction R00472 or R00473 then R10612. No gene is listed for this step.
6. (S)-Malate <=> Oxaloacetate. (S)-Malate + NAD+ <=> Oxaloacetate + NADH + H+ (R00342, EC 1.1.1.37). Catalysed by malate dehydrogenase: mdh (HH216_10080).

Pantothenate biosynthesis, valine/L-aspartate => pantothenate (module M00119, partly present):
1. L-Valine <=> 3-Methyl-2-oxobutanoic acid. Reaction R01214 (HH216_00640, HH216_11600), as in step 5 of module M00019.
2. 3-Methyl-2-oxobutanoic acid <=> 2-Dehydropantoate. 5,10-Methylenetetrahydrofolate + 3-Methyl-2-oxobutanoic acid + H2O <=> Tetrahydrofolate + 2-Dehydropantoate (R01226, EC 2.1.2.11). Catalysed by 3-methyl-2-oxobutanoate hydroxymethyltransferase: panB (HH216_08970).
3. 2-Dehydropantoate <=> (R)-Pantoate. Reaction R02472. No gene is listed for this step.
4. New starting compound: L-Aspartate <=> beta-Alanine. L-Aspartate <=> beta-Alanine + CO2 (R00489, EC 4.1.1.11). Catalysed by aspartate 1-decarboxylase: HH216_00115.
5. (R)-Pantoate + beta-Alanine <=> Pantothenate. ATP + (R)-Pantoate + beta-Alanine <=> AMP + Diphosphate + Pantothenate (R02473, EC 6.3.2.1). Catalysed by pantoate--beta-alanine ligase: HH216_10850.

Ornithine-ammonia cycle (module M00978, partly present):
1. Ammonia <=> L-Glutamine. ATP + L-Glutamate + Ammonia <=> ADP + Orthophosphate + L-Glutamine (R00253, EC 6.3.1.2). Catalysed by glutamine synthetase: HH216_20790, HH216_22730.
2. L-Glutamine <=> Carbamoyl phosphate. 2 ATP + L-Glutamine + HCO3- + H2O <=> 2 ADP + Orthophosphate + L-Glutamate + Carbamoyl phosphate (R00575, EC 6.3.5.5). Catalysed by carbamoyl-phosphate synthase large subunit: carB (HH216_06370); carbamoyl-phosphate synthase small subunit: carA (HH216_08820).
3. Carbamoyl phosphate <=> L-Citrulline. Reaction R01398. No gene is listed for this step.
4. L-Citrulline <=> N-(L-Arginino)succinate. ATP + L-Citrulline + L-Aspartate <=> AMP + Diphosphate + N-(L-Arginino)succinate (R01954, EC 6.3.4.5). Catalysed by argininosuccinate synthase: argG (HH216_22025).
5. N-(L-Arginino)succinate <=> L-Arginine. N-(L-Arginino)succinate <=> Fumarate + L-Arginine (R01086, EC 4.3.2.1). Catalysed by argininosuccinate lyase: argH (HH216_10340).
6. L-Arginine <=> CO2 + Ammonia. Reaction R13308. No gene is listed for this step.

Phenylalanine biosynthesis, chorismate => phenylpyruvate => phenylalanine (module M00024, partly present):
1. Chorismate <=> Prephenate (R01715, EC 5.4.99.5). Catalysed by chorismate mutase: HH216_04710; chorismate mutase / prephenate dehydratase: pheA (HH216_11980).
2. Prephenate <=> Phenylpyruvate. Prephenate <=> Phenylpyruvate + H2O + CO2 (R01373, EC 4.2.1.51). Catalysed by chorismate mutase / prephenate dehydratase: pheA.
3. Phenylpyruvate <=> L-Phenylalanine. L-Phenylalanine + 2-Oxoglutarate <=> Phenylpyruvate + L-Glutamate (R00694, EC 2.6.1.1, 2.6.1.9). Catalysed by aspartate aminotransferase: HH216_08985; histidinol-phosphate aminotransferase: HH216_00180, HH216_07335, hisC.

C10-C20 isoprenoid biosynthesis, bacteria (module M00364, partly present):
1. Dimethylallyl diphosphate + Isopentenyl diphosphate <=> Geranyl diphosphate. Dimethylallyl diphosphate + Isopentenyl diphosphate <=> Diphosphate + Geranyl diphosphate (R01658, EC 2.5.1.1). Catalysed by geranylgeranyl diphosphate synthase, type II: HH216_06885.
2. Geranyl diphosphate + Isopentenyl diphosphate <=> trans,trans-Farnesyl diphosphate. Geranyl diphosphate + Isopentenyl diphosphate <=> Diphosphate + trans,trans-Farnesyl diphosphate (R02003, EC 2.5.1.10). Catalysed by geranylgeranyl diphosphate synthase, type II: HH216_06885.
3. trans,trans-Farnesyl diphosphate + Isopentenyl diphosphate <=> Geranylgeranyl diphosphate. trans,trans-Farnesyl diphosphate + Isopentenyl diphosphate <=> Diphosphate + Geranylgeranyl diphosphate (R02061, EC 2.5.1.29). Catalysed by geranylgeranyl diphosphate synthase, type II: HH216_06885.

Lutein biosynthesis, plants, lycopene => lutein (module M01040, partly present):
1. Lycopene <=> delta-Carotene. Reaction R06963. No gene is listed for this step.
2. delta-Carotene <=> alpha-Carotene (R06962, EC 5.5.1.19). Catalysed by lycopene beta-cyclase: HH216_11335.
3. alpha-Carotene <=> Zeinoxanthin. alpha-Carotene + 2 Reduced ferredoxin + H+ + Oxygen <=> Zeinoxanthin + 2 Oxidized ferredoxin + H2O (R07530, EC 1.14.15.24). Catalysed by beta-carotene 3-hydroxylase: HH216_08635.
4. Zeinoxanthin <=> Lutein. Reaction R07531. No gene is listed for this step.

Further reactions:
* 3-Oxo-OPC8-CoA <=> OPC6-CoA. OPC6-CoA + Acetyl-CoA <=> CoA + 3-Oxo-OPC8-CoA (R07891, EC 2.3.1.16). Catalysed by acetyl-CoA acyltransferase: HH216_03560.
* 3-Oxo-OPC6-CoA <=> OPC4-CoA. OPC4-CoA + Acetyl-CoA <=> CoA + 3-Oxo-OPC6-CoA (R07895, EC 2.3.1.16). Catalysed by acetyl-CoA acyltransferase: HH216_03560.
* 3-Oxo-OPC4-CoA <=> (+)-7-Isojasmonic acid CoA. (+)-7-Isojasmonic acid CoA + Acetyl-CoA <=> CoA + 3-Oxo-OPC4-CoA (R07899, EC 2.3.1.16). Catalysed by acetyl-CoA acyltransferase: HH216_03560.
* Acetyl-CoA <=> Acetoacetyl-CoA. 2 Acetyl-CoA <=> CoA + Acetoacetyl-CoA (R00238, EC 2.3.1.16, 2.3.1.9). Catalysed by acetyl-CoA C-acetyltransferase: HH216_07350, HH216_13785; acetyl-CoA acyltransferase: HH216_03560.
* Hydrogen peroxide <=> Oxygen. 2 Hydrogen peroxide <=> Oxygen + 2 H2O (R00009, EC 1.11.1.6). Catalysed by catalase: HH216_00765, HH216_10150, HH216_24985.
* Glycine <=> L-Serine. 5,10-Methylenetetrahydrofolate + Glycine + H2O <=> Tetrahydrofolate + L-Serine (R00945, EC 2.1.2.1). Catalysed by glycine hydroxymethyltransferase: HH216_07810.
* Hydroxypyruvate <=> D-Glycerate. D-Glycerate + NAD+ <=> Hydroxypyruvate + NADH + H+ (R01388, EC 1.1.1.29). Catalysed by glycerate dehydrogenase: HH216_09235.
* Glycine <=> Ammonia. Glycine + Tetrahydrofolate + NAD+ <=> 5,10-Methylenetetrahydrofolate + Ammonia + CO2 + NADH + H+ (R01221, EC 1.4.1.27). Catalysed by glycine cleavage system P protein (glycine dehydrogenase): gcvP (HH216_09790); dihydrolipoyl dehydrogenase: lpdA (HH216_04520), lpdA (HH216_10720); glycine cleavage system T protein (aminomethyltransferase): gcvT (HH216_08515); glycine cleavage system H protein: gcvH (HH216_02020).
* 2-Methoxy-6-all-trans-polyprenyl-1,4-benzoquinol <=> 5-Methoxy-2-methyl-3-(all-trans-polyprenyl)benzene-1,4-diol. S-Adenosyl-L-methionine + 2-Methoxy-6-all-trans-polyprenyl-1,4-benzoquinol <=> S-Adenosyl-L-homocysteine + 5-Methoxy-2-methyl-3-(all-trans-polyprenyl)benzene-1,4-diol (R09737, EC 2.1.1.201). Catalysed by demethylmenaquinone methyltransferase / 2-methoxy-6-polyprenyl-1,4-benzoquinol methylase: ubiE.
* D-Fructose 6-phosphate <=> D-Mannose 6-phosphate. D-Mannose 6-phosphate <=> D-Fructose 6-phosphate (R00772, EC 5.3.1.8). Catalysed by mannose-6-phosphate isomerase: HH216_13955.
* D-Mannose 6-phosphate <=> D-Mannose 1-phosphate (R01818, EC 5.4.2.8). Catalysed by phosphomannomutase: glmM (HH216_01035).
* D-Mannose 1-phosphate <=> GDP-mannose. GTP + D-Mannose 1-phosphate <=> Diphosphate + GDP-mannose (R00885, EC 2.7.7.13). Catalysed by mannose-1-phosphate guanylyltransferase: HH216_09140.
* L-Galactose <=> L-Galactono-1,4-lactone. L-Galactose + NAD+ <=> L-Galactono-1,4-lactone + NADH + H+ (R07675, EC 1.1.1.122). Catalysed by D-threo-aldose 1-dehydrogenase: HH216_14575.
* Anthraniloyl-CoA <=> 2-Methylquinolin-4-ol. Anthraniloyl-CoA + 2 Malonyl-CoA <=> 2-Methylquinolin-4-ol + 3 CO2 + 3 CoA (R12049, EC 2.3.1.-). Catalysed by acyl carrier protein: HH216_04945.
* Indoleglycerol phosphate <=> Indole. Indoleglycerol phosphate <=> Indole + D-Glyceraldehyde 3-phosphate (R02340, EC 4.2.1.20). Catalysed by tryptophan synthase alpha chain: HH216_05725; tryptophan synthase beta chain: trpB.
* L-Methionine <=> S-Adenosyl-L-methionine. Orthophosphate + Diphosphate + S-Adenosyl-L-methionine <=> ATP + L-Methionine + H2O (R00177, EC 2.5.1.6). Catalysed by S-adenosylmethionine synthetase: HH216_11345.
* 2-Dehydro-3-deoxy-D-arabino-heptonate 7-phosphate <=> 3-Dehydroquinate. 2-Dehydro-3-deoxy-D-arabino-heptonate 7-phosphate <=> 3-Dehydroquinate + Orthophosphate (R03083, EC 4.2.3.4). Catalysed by 3-dehydroquinate synthase: aroB (HH216_00165), HH216_02135.
* 3-Dehydroquinate <=> 3-Dehydroshikimate. 3-Dehydroquinate <=> 3-Dehydroshikimate + H2O (R03084, EC 4.2.1.10). Catalysed by 3-dehydroquinate dehydratase II: aroQ (HH216_23305).
* Shikimate <=> Shikimate 3-phosphate. ATP + Shikimate <=> ADP + Shikimate 3-phosphate (R02412, EC 2.7.1.71). Catalysed by shikimate kinase: HH216_20860.
* Shikimate 3-phosphate <=> 5-O-(1-Carboxyvinyl)-3-phosphoshikimate. Phosphoenolpyruvate + Shikimate 3-phosphate <=> Orthophosphate + 5-O-(1-Carboxyvinyl)-3-phosphoshikimate (R03460, EC 2.5.1.19). Catalysed by 3-phosphoshikimate 1-carboxyvinyltransferase: HH216_10995.
* Canthaxanthin <=> Phoenicoxanthin. Canthaxanthin + 2 Reduced ferredoxin + H+ + Oxygen <=> Phoenicoxanthin + 2 Oxidized ferredoxin + H2O (R07568, EC 1.14.15.24). Catalysed by beta-carotene 3-hydroxylase: HH216_08635.
* Phoenicoxanthin <=> Astaxanthin. Phoenicoxanthin + 2 Reduced ferredoxin + H+ + Oxygen <=> Astaxanthin + 2 Oxidized ferredoxin + H2O (R07572, EC 1.14.15.24). Catalysed by beta-carotene 3-hydroxylase: HH216_08635.
* L-Arogenate <=> L-Phenylalanine. L-Arogenate <=> L-Phenylalanine + H2O + CO2 (R00691, EC 4.2.1.51). Catalysed by chorismate mutase / prephenate dehydratase: pheA.
* 3-Dehydroshikimate <=> 3,4-Dihydroxybenzoate. 3-Dehydroshikimate <=> 3,4-Dihydroxybenzoate + H2O (R01627, EC 4.2.1.118). Catalysed by 3-dehydroshikimate dehydratase: HH216_17410.
* L-Histidine => Hercynine. L-Histidine + 3 S-Adenosyl-L-methionine + H+ <=> Hercynine + 3 S-Adenosyl-L-homocysteine (R01169, EC 2.1.1.44). Catalysed by L-histidine Nalpha-methyltransferase: egtD (HH216_08320).
